A KEGG organism pathway
Organism: Escherichia coli O104:H4 2009EL-2071 (EAEC) (Prokaryotes > Bacteria > Enterobacteria > Escherichia)
Derived from the reference map by orthology, which does not show that the pathway is active here.

Genes:
O3O_12575: D-alanyl-D-alanine dipeptidase [K08641; EC 3.4.13.22]
ddl (O3O_04290): D-alanine--D-alanine ligase [K01921; EC 6.3.2.4]
ddl (O3O_05690): D-alanine--D-alanine ligase [K01921; EC 6.3.2.4]
dadX (O3O_10910): alanine racemase [K01775; EC 5.1.1.1]
alr (O3O_01765): alanine racemase [K01775; EC 5.1.1.1]
murF (O3O_04260): UDP-N-acetylmuramoyl-tripeptide--D-alanyl-D-alanine ligase [K01929; EC 6.3.2.10]
mraY (O3O_04265): phospho-N-acetylmuramoyl-pentapeptide-transferase [K01000; EC 2.7.8.13]
murG (O3O_04280): undecaprenyldiphospho-muramoylpentapeptide beta-N-acetylglucosaminyltransferase [K02563; EC 2.4.1.227]

This pathway is Vancomycin resistance - Escherichia coli O104:H4 2009EL-2071 (EAEC).
KEGG pathway eso01502
Class: Human Diseases > Drug resistance: antimicrobial

Vancomycin (VCM) is a glycopeptide antibiotic agent that inhibits the synthesis of peptidolgycan in the production of bacterial cell walls. It is active in most Gram-positive bacteria and acts by binding to the D-Ala-D-Ala C-terminus of pentapeptide, thus blocking the addition of subunits to the peptidoglycan backbone. The resistance to VCM was first described among enterococci in the late 1980s in Europe. Subsequently, vancomycin-resistant enteococci (VRE) have been observed in many countries. The genes encoding resistance are carried on plasmids that can tranfer themselves from cell to cell and on tranponsons that can jump from plamids to the chromosome. Up to now, at least six resistance operon types are characterized, namely VanA, VanB, VanC, VanD, VanE and VanG. The VanA and VanB operons are detected on plasmids or in the chromosome, whereas the rest are found in the chromosome. In addition, Streptomyces, which is non-pathogenic, non-glycopeptide-producing actinomycete, also shows high-level resistance to VCM. In Streptomyces, novel genes (vanK and vanJ) are characterized with no counterparts found in the resistance clusters of pathogenic bacteria. The expression of vancomycin resistance pathway is induced by the VanS-VanR two component system, and D-Ala-D-Lac or D-Ala-D-Ser dipsipeptides are formed in place of D-Ala-D-Ala dipeptide. Thus, VCM cannot bind to pentadepsipeptide[D-Lac] or pentadepsipeptide[D-Ser]. The D-Ala-D-Lac variation shows high levels of resistance to VCM, especially in VanA type, wheras the D-Ala-D-Ser variation shows low levels of resistance. The modified pepidoglycan can interact with cross-linking enzymes (PBPs), thus cell wall is successfully formed.

Related pathways:
Peptidoglycan biosynthesis
